One subsystem of AGORA2 Escherichia coli BCE019 MS 13, a genome-scale metabolic model of Escherichia coli BCE019 MS 13, version 2.01: 3 reactions and 4 genes.

- p-Hydroxyphenylethanolamine <=> (4-hydroxyphenyl)acetaldehyde + Ammonium in the cytosol. Octopamine hydro-lyase (deaminating), encoded by ECBCE019MS13_RS12585 or WP_001319848.1.
- FAD + H2O + trimethylamine => FADH2 + H+ + Trimethylamine N-oxide in the cytosol. NADH:trimethylamine-N-oxide oxidoreductase, irreversible, encoded by ECBCE019MS13_RS14495 or ECBCE019MS13_RS18740.
- 2 H+ + NADH + Trimethylamine N-oxide => H2O + NAD+ + trimethylamine in the cytosol. NADH:trimethylamine-N-oxide oxidorductase, irreversible, encoded by ECBCE019MS13_RS14495 or ECBCE019MS13_RS18740.

Genes: ECBCE019MS13_RS14495, ECBCE019MS13_RS18740, ECBCE019MS13_RS12585, WP_001319848.1

Subsystem: Primary amine metabolism